bsubtilis (hollowjellyfish0405/GEM-Analysis-gapseq-AlphaGEM-Zebrafish): PWY1ZNC-1
Organism: an organism or community that the file does not name
7 reactions and 6 genes.

1. ATP:sulfate adenylyltransferase (rxn00379_c0), EC 2.7.7.4
   ATP + Sulfate <-> PPi + APS  (cytosol)
   Genes: sp_O06736_O06736 or sp_O34764_O34764

2. ATP:adenylylsulfate 3'-phosphotransferase (rxn00361_c0), EC 2.7.1.25
   ATP + APS -> H+ + ADP + 3-phosphoadenylylsulfate  (cytosol)
   Genes: sp_O06735_O06735 or sp_O34577_O34577

3. adenosine 3',5'-bisphosphate,sulfite:oxidized-thioredoxin oxidoreductase (3'-phosphoadenosine-5'-phosphosulfate -forming) (rxn05239_c0), EC 1.8.4.8
   3-phosphoadenylylsulfate + trdrd -> H+ + Adenosine 3-5-bisphosphate + Sulfite + trdox  (cytosol)
   Genes: sp_O06737_O06737

4. sulphite reductase (rxn05902_c0), EC 1.8.7.1
   6 H+ + Sulfite + 6 Reducedferredoxin -> 3 H2O + H2S + 6 Oxidizedferredoxin  (cytosol)
   Genes: sp_O32213_O32213

5. phosphoadenylyl-sulfate reductase (glutaredoxin) (rxn09069_c0), EC 1.8.4.8
   3-phosphoadenylylsulfate + glutaredoxin (reduced) -> H+ + Adenosine 3-5-bisphosphate + Sulfite + glutaredoxin (oxidized)  (cytosol)
   Genes: sp_O06737_O06737

6. ATP:selenate adenylyltransferase (rxn03373_c0), EC 2.7.7.4
   ATP + Selenate -> PPi + H+ + Adenylylselenate  (cytosol)
   Genes: sp_O06736_O06736 or sp_O34764_O34764

7. ATP:adenylylsulfate 3'-phosphotransferase (rxn03372_c0), EC 2.7.1.25
   ATP + Adenylylselenate -> H+ + ADP + 3'-Phosphoadenylylselenate  (cytosol)
   Genes: sp_O06735_O06735 or sp_O34577_O34577

Genes: sp_O06735_O06735, sp_O34577_O34577, sp_O06736_O06736, sp_O34764_O34764, sp_O06737_O06737, sp_O32213_O32213